# Pyruvate metabolism - Sphingobium sp. RAC03
KEGG pathway sphr00620
Organism: Sphingobium sp. RAC03 (Prokaryotes > Bacteria > Alphaproteobacteria > Sphingobium)
Derived from the reference map by orthology, which does not show that the pathway is active here.
Class: Metabolism > Carbohydrate metabolism

[Pyruvate oxidation, pyruvate => acetyl-CoA (module M00307, complete in this genome)]
Step 1: Pyruvate + Thiamin diphosphate => 2-(alpha-Hydroxyethyl)thiamine diphosphate. Pyruvate + Thiamin diphosphate <=> 2-(alpha-Hydroxyethyl)thiamine diphosphate + CO2 (R00014, EC 1.2.4.1). Catalysed by pyruvate dehydrogenase E1 component subunit alpha: pdhA (BSY17_396); pyruvate dehydrogenase E1 component subunit beta: BSY17_395.
Step 2: 2-(alpha-Hydroxyethyl)thiamine diphosphate + Enzyme N6-(lipoyl)lysine <=> [Dihydrolipoyllysine-residue acetyltransferase] S-acetyldihydrolipoyllysine + Thiamin diphosphate (R03270, EC 1.2.4.1). Catalysed by pyruvate dehydrogenase E1 component subunit alpha: pdhA; pyruvate dehydrogenase E1 component subunit beta: BSY17_395.
Step 3: [Dihydrolipoyllysine-residue acetyltransferase] S-acetyldihydrolipoyllysine <=> Acetyl-CoA + Enzyme N6-(dihydrolipoyl)lysine. Acetyl-CoA + Enzyme N6-(dihydrolipoyl)lysine <=> CoA + [Dihydrolipoyllysine-residue acetyltransferase] S-acetyldihydrolipoyllysine (R02569, EC 2.3.1.12). Catalysed by pyruvate dehydrogenase E2 component (dihydrolipoyllysine-residue acetyltransferase): BSY17_3902, BSY17_560, BSY17_2932.
- Alternative to steps 1-3: Pyruvate => Acetyl-CoA. Pyruvate + CoA + NAD+ <=> Acetyl-CoA + CO2 + NADH + H+ (R00209, EC 1.2.1.104). Catalysed by pyruvate dehydrogenase E1 component subunit alpha: pdhA; pyruvate dehydrogenase E1 component subunit beta: BSY17_395; dihydrolipoyl dehydrogenase: lpdA (BSY17_2255), lpdA (BSY17_2934); pyruvate dehydrogenase E2 component (dihydrolipoyllysine-residue acetyltransferase): BSY17_3902, BSY17_560, BSY17_2932.
Step 4: Enzyme N6-(dihydrolipoyl)lysine <=> Enzyme N6-(lipoyl)lysine. Enzyme N6-(dihydrolipoyl)lysine + NAD+ <=> Enzyme N6-(lipoyl)lysine + NADH + H+ (R07618, EC 1.8.1.4). Catalysed by dihydrolipoyl dehydrogenase: lpdA.

[CAM (Crassulacean acid metabolism), light (module M00169, complete in this genome)]
Step 1: (S)-Malate <=> Pyruvate + CO2. (S)-Malate + NADP+ <=> Pyruvate + CO2 + NADPH + H+ (R00216, EC 1.1.1.40). Catalysed by malate dehydrogenase (oxaloacetate-decarboxylating)(NADP+): BSY17_595, BSY17_1463.
Step 2: Pyruvate <=> Phosphoenolpyruvate. ATP + Pyruvate + Orthophosphate <=> AMP + Phosphoenolpyruvate + Diphosphate (R00206, EC 2.7.9.1). Catalysed by pyruvate, orthophosphate dikinase: ppdK (BSY17_2897).

[Further reactions]
- Phosphoenolpyruvate => Oxaloacetate. Orthophosphate + Oxaloacetate <=> H2O + Phosphoenolpyruvate + CO2 (R00345, EC 4.1.1.31). Catalysed by phosphoenolpyruvate carboxylase: BSY17_1718.
- Phosphoenolpyruvate => Pyruvate. ATP + Pyruvate <=> ADP + Phosphoenolpyruvate (R00200, EC 2.7.1.40). Catalysed by pyruvate kinase: pyk (BSY17_707).
- Acetate <=> Acetyl-CoA. ATP + Acetate + CoA <=> ADP + Acetyl-CoA + Orthophosphate (R00229, EC 6.2.1.13). Catalysed by acetate---CoA ligase (ADP-forming): BSY17_3531.
- Acetate <=> Acetyl adenylate. ATP + Acetate <=> Diphosphate + Acetyl adenylate (R00316, EC 6.2.1.1). Catalysed by acetyl-CoA synthetase: acs (BSY17_1769), BSY17_3725, acs (BSY17_2554), acs (BSY17_1622).
- Acetyl adenylate <=> Acetyl-CoA. Acetyl adenylate + CoA <=> AMP + Acetyl-CoA (R00236, EC 6.2.1.1). Catalysed by acetyl-CoA synthetase: acs, BSY17_3725.
- Acetyl-CoA => Acetoacetyl-CoA. 2 Acetyl-CoA <=> CoA + Acetoacetyl-CoA (R00238, EC 2.3.1.16, 2.3.1.9). Catalysed by acetyl-CoA C-acetyltransferase: BSY17_263, BSY17_3844, BSY17_3804, BSY17_3807, BSY17_2695.
- Acetyl-CoA => (S)-Malate. (S)-Malate + CoA <=> Acetyl-CoA + H2O + Glyoxylate (R00472, EC 2.3.3.9). Catalysed by malate synthase: glcB (BSY17_593).
- Acetyl-CoA => Malonyl-CoA. ATP + Acetyl-CoA + HCO3- <=> ADP + Orthophosphate + Malonyl-CoA (R00742, EC 6.4.1.2). Catalysed by acetyl-CoA carboxylase, biotin carboxylase subunit: accC (BSY17_2205); acetyl-CoA carboxylase carboxyl transferase subunit alpha: accA (BSY17_2441); acetyl-CoA carboxylase carboxyl transferase subunit beta: accD (BSY17_133); acetyl-CoA carboxylase biotin carboxyl carrier protein: accB (BSY17_2206).
- Acetyl-CoA => alpha-Isopropylmalate. alpha-Isopropylmalate + CoA <=> Acetyl-CoA + 3-Methyl-2-oxobutanoic acid + H2O (R01213, EC 2.3.3.13). Catalysed by 2-isopropylmalate synthase: leuA (BSY17_2884).
- Oxaloacetate <=> Phosphoenolpyruvate. ATP + Oxaloacetate <=> ADP + Phosphoenolpyruvate + CO2 (R00341, EC 4.1.1.49). Catalysed by phosphoenolpyruvate carboxykinase (ATP): pckA (BSY17_754).
- Phosphoenolpyruvate => Pyruvate. Nucleoside triphosphate + Pyruvate <=> NDP + Phosphoenolpyruvate (R02320, EC 2.7.1.40). Catalysed by pyruvate kinase: pyk.
- (S)-Malate <=> Fumarate. (S)-Malate <=> Fumarate + H2O (R01082, EC 4.2.1.2). Catalysed by fumarate hydratase, class I: BSY17_1809; fumarate hydratase, class II: fumC (BSY17_1106).
- (S)-Lactate <=> Pyruvate. (S)-Lactate + NAD+ <=> Pyruvate + NADH + H+ (R00703, EC 1.1.1.27). Catalysed by L-lactate dehydrogenase: BSY17_1254.
- Acetaldehyde <=> Acetate. Acetaldehyde + NAD+ + H2O <=> Acetate + NADH + H+ (R00710, EC 1.2.1.3). Catalysed by aldehyde dehydrogenase (NAD+): BSY17_2019, BSY17_3508, BSY17_3720, BSY17_3722, BSY17_3744, BSY17_3876, BSY17_925.
- Acetaldehyde <=> Acetate. Acetaldehyde + NADP+ + H2O <=> Acetate + NADPH + H+ (R00711, EC 1.2.1.-). Catalysed by aldehyde dehydrogenase: BSY17_3994, BSY17_1611.
- Ethanol <=> Acetaldehyde. Ethanol + NAD+ <=> Acetaldehyde + NADH + H+ (R00754, EC 1.1.1.1). Catalysed by S-(hydroxymethyl)glutathione dehydrogenase / alcohol dehydrogenase: BSY17_3820.
- (R)-S-Lactoylglutathione => (R)-Lactate. (R)-S-Lactoylglutathione + H2O <=> Glutathione + (R)-Lactate (R01736, EC 3.1.2.6). Catalysed by hydroxyacylglutathione hydrolase: BSY17_1822, gloB (BSY17_1178).
- (R)-Lactaldehyde <=> Methylglyoxal. (R)-Lactaldehyde + NAD+ <=> Methylglyoxal + NADH + H+ (R02527, EC 1.1.1.79). Catalysed by glyoxylate/hydroxypyruvate reductase: BSY17_3526.
- (R)-S-Lactoylglutathione <=> Methylglyoxal. (R)-S-Lactoylglutathione <=> Glutathione + Methylglyoxal (R02530, EC 4.4.1.5). Catalysed by lactoylglutathione lyase: BSY17_1179, BSY17_946.
- Ethanol <=> Acetaldehyde. Ethanol + 2 Ferricytochrome c <=> 2 Ferrocytochrome c + Acetaldehyde + 2 H+ (R05198, EC 1.1.2.8). Catalysed by alcohol dehydrogenase (cytochrome c): BSY17_1616, BSY17_4000.

[Compounds on the reference map, across all species]
Pyruvate; Acetyl-CoA; Acetate; Oxaloacetate; Succinate; Formate; Thiamin diphosphate; Phosphoenolpyruvate; Malonyl-CoA; Acetaldehyde; Fumarate; (S)-Malate; (S)-Lactate; Acetyl phosphate; (R)-Lactate; Acetoacetyl-CoA; (S)-Lactaldehyde; Ethanol; Methylglyoxal; (R)-Lactaldehyde; (R)-2-Hydroxybutane-1,2,4-tricarboxylate; (R)-2-Ethylmalate; alpha-Isopropylmalate; Acetylenedicarboxylate; (R)-S-Lactoylglutathione; 2-Hydroxyethylenedicarboxylate; 2-(alpha-Hydroxyethyl)thiamine diphosphate; Acetyl adenylate; 2-Propylmalate; Enzyme N6-(lipoyl)lysine; Enzyme N6-(dihydrolipoyl)lysine; [Dihydrolipoyllysine-residue acetyltransferase] S-acetyldihydrolipoyllysine

[Modules complete in this genome]
- Pyruvate oxidation, pyruvate => acetyl-CoA (M00307)
- CAM (Crassulacean acid metabolism), light (M00169)

[Related pathways]
- Glycolysis / Gluconeogenesis; Citrate cycle (TCA cycle); Fatty acid biosynthesis; Alanine, aspartate and glutamate metabolism; Glycine, serine and threonine metabolism; Valine, leucine and isoleucine biosynthesis; Lysine biosynthesis; Glyoxylate and dicarboxylate metabolism; Propanoate metabolism; Butanoate metabolism; Nicotinate and nicotinamide metabolism
